One subsystem of AGORA2 Escherichia coli KTE235, a genome-scale metabolic model of Escherichia coli KTE235, version 2.01: 3 reactions and 2 genes.

reaction | equation | compartment | EC | gene rule | PMID
3-Hydroxy-OPC4-CoA :NAD+ Oxidoreductase | 3-Hydroxy-OPC4-CoA + Nicotinamide adenine dinucleotide <-> 3-Oxo-OPC4-CoA + proton + Nicotinamide adenine dinucleotide - reduced | cytosol | - | A195_RS14210 or A195_RS05845 | -
3-Hydroxy-OPC6-CoA:NAD+ Oxidoreductase | 3-Hydroxy-OPC6-CoA + Nicotinamide adenine dinucleotide <-> 3-Oxo-OPC6-CoA + proton + Nicotinamide adenine dinucleotide - reduced | cytosol | - | A195_RS05845 or A195_RS14210 | -
3-Hydroxy-OPC8-CoA:NAD+ Oxidoreductase | 3-Hydroxy-OPC8-CoA + Nicotinamide adenine dinucleotide <-> 3-Oxo-OPC8-CoA + proton + Nicotinamide adenine dinucleotide - reduced | cytosol | - | A195_RS14210 or A195_RS05845 | -

Genes: A195_RS14210, A195_RS05845

Subsystem: Fatty acid biosynthesis